One subsystem of Rpom_05 (C-CoMP-STC/rpom-fba), a genome-scale metabolic model of an organism or community that the file does not name: 3 reactions and 4 genes.

1. (R)-2-Methyl-3-oxopropanoyl-CoA 2-epimerase, EC 5.1.99.1
   (R)-methylmalonyl-CoA <=> (S)-methylmalonyl-CoA  (cytosol)
   Genes: mce [SPO0932]

2. Propanoyl-CoA:carbon-dioxide ligase (ADP-forming), EC 6.4.1.3
   ATP + hydrogencarbonate + propanoyl-CoA <=> ADP + (S)-methylmalonyl-CoA + H+ + phosphate  (cytosol)
   Genes: SPO1094 and SPO1101

3. (R)-2-Methyl-3-oxopropanoyl-CoA CoA-carbonylmutase, EC 5.4.99.2
   (R)-methylmalonyl-CoA <=> succinyl-CoA  (cytosol)
   Genes: scpA [SPO1105]

Subsystem: ['PROPIONMET-PWY']